methyl tert-butyl ether degradation in an organism or community that the file does not name
Subsystem of Fischerella-sp-NIES-3754 (paromita98/RECONSTRUCTION-OF-GENOME-SCALE-METABOLIC-MODEL), a genome-scale metabolic model of an organism or community that the file does not name. It holds 21 reactions and 1 gene.

1. Acetyl-CoA:acetyl-CoA C-acetyltransferase (rxn00178_c0), EC 2.3.1.16, 2.3.1.9
   2 Acetyl-CoA <-> CoA + Acetoacetyl-CoA  (cytosol)
   Genes: NZ_AP017305_1_1967934_1966762

2. (S)-3-Hydroxybutanoyl-CoA:NAD+ oxidoreductase (rxn01451_c0), EC 1.1.1.35
   NAD + (S)-3-Hydroxybutyryl-CoA <-> H+ + NADH + Acetoacetyl-CoA  (cytosol)

3. butanoyl-CoA:acetyl-CoA C-butanoyltransferase (rxn00874_c0), EC 2.3.1.9, 2.3.1.16
   Acetyl-CoA + Butyryl-CoA <-> CoA + 3-Oxohexanoyl-CoA  (cytosol)

4. (S)-Hydroxyhexanoyl-CoA:NAD+ oxidoreductase (rxn03249_c0), EC 1.1.1.35
   NAD + (S)-Hydroxyhexanoyl-CoA <-> H+ + NADH + 3-Oxohexanoyl-CoA  (cytosol)

5. (S)-3-Hydroxyhexadecanoyl-CoA:NAD+ oxidoreductase (rxn03239_c0), EC 1.1.1.35
   NAD + (S)-3-Hydroxyhexadecanoyl-CoA <-> H+ + NADH + 3-Oxopalmitoyl-CoA  (cytosol)

6. (S)-3-Hydroxydodecanoyl-CoA:NAD+ oxidoreductase (rxn03242_c0), EC 1.1.1.35
   NAD + (S)-3-Hydroxydodecanoyl-CoA <-> H+ + NADH + 3-Oxododecanoyl-CoA  (cytosol)

7. (S)-Hydroxydecanoyl-CoA:NAD+ oxidoreductase (rxn03244_c0), EC 1.1.1.35
   NAD + (S)-Hydroxydecanoyl-CoA <-> H+ + NADH + 3-Oxodecanoyl-CoA  (cytosol)

8. (S)-Hydroxyoctanoyl-CoA:NAD+ oxidoreductase (rxn03246_c0), EC 1.1.1.35
   NAD + (S)-Hydroxyoctanoyl-CoA <-> H+ + NADH + 3-Oxooctanoyl-CoA  (cytosol)

9. 3alpha,7alpha,24-trihydroxy-5beta-cholestanoyl-CoA:NAD+ oxidoreductase (rxn03287_c0), EC 1.1.1.35
   NAD + 3alpha,7alpha,24-Trihydroxy-5beta-cholestanoyl-CoA <-> H+ + NADH + 3alpha,7alpha-Dihydroxy-5beta-24-oxocholestanoyl-CoA  (cytosol)

10. 3alpha,7alpha,12alpha,24-tetrahydroxy-5beta-cholestanoyl-CoA:NAD+ oxidoreductase (rxn03289_c0), EC 1.1.1.35
   NAD + 3alpha,7alpha,12alpha,24-Tetrahydroxy-5beta-cholestanoyl-CoA <-> H+ + NADH + 3alpha,7alpha,12alpha-Trihydroxy-5beta-24-oxocholestanoyl-CoA  (cytosol)

11. 3alpha,7alpha,12alpha,24-tetrahydroxy-5beta-cholestanoyl-CoA:NAD+ oxidoreductase (rxn15495_c0), EC 1.1.1.35
   NAD + (24R,25R)-3alpha,7alpha,12alpha,24-Tetrahydroxy-5beta-cholestan-26- oyl-CoA <-> H+ + NADH + 3alpha,7alpha,12alpha-Trihydroxy-5beta-24-oxocholestanoyl-CoA  (cytosol)

12. (3S)-3-Hydroxyacyl-CoA:NAD+ oxidoreductase (rxn03860_c0), EC 1.1.1.35
   NAD + (Hydroxymethylphenyl)succinyl-CoA <-> H+ + NADH + Benzoylsuccinyl-CoA  (cytosol)

13. (S)-3-hydroxyacyl-CoA:NAD+ oxidoreductase (rxn04750_c0), EC 1.1.1.35
   H+ + NADH + 3-Oxoadipyl-CoA -> NAD + (3S)-3-Hydroxyadipyl-CoA  (cytosol)

14. (3S)-3-Hydroxyacyl-CoA:NAD+ oxidoreductase (rxn06037_c0), EC 1.1.1.35
   NAD + (S)-3-Hydroxyacyl-CoA <-> H+ + NADH + 3-Oxoacyl-CoA  (cytosol)

15. (S)-3-Hydroxytetradecanoyl-CoA:NAD+ oxidoreductase (rxn06777_c0), EC 1.1.1.35
   H+ + NADH + 3-Oxotetradecanoyl-CoA -> NAD + (S)-3-Hydroxytetradecanoyl-CoA  (cytosol)

16. rxn07680 (rxn07680_c0), EC 1.1.1.35
   NAD + 3-Hydroxy-OPC8-CoA <-> H+ + NADH + 3-Oxo-OPC8-CoA  (cytosol)

17. rxn07684 (rxn07684_c0), EC 1.1.1.35
   NAD + 3-Hydroxy-OPC6-CoA <-> H+ + NADH + 3-Oxo-OPC6-CoA  (cytosol)

18. rxn07688 (rxn07688_c0), EC 1.1.1.35
   NAD + 3-Hydroxy-OPC4-CoA <-> H+ + NADH + 3-Oxo-OPC4-CoA  (cytosol)

19. 3-hydroxy-5-methylhex-4-enoyl-CoA:NAD+ oxidoreductase (rxn07883_c0), EC 1.1.1.35
   NAD + 3-Hydroxy-5-methylhex-4-enoyl-CoA <-> H+ + NADH + 5-Methyl-3-oxo-4-hexenoyl-CoA  (cytosol)

20. 3-hydroxyacyl-CoA dehydrogenase (3-oxooctadecanoyl-CoA) (rxn08700_c0), EC 1.1.1.35
   NAD + (S)-3-Hydroxyoctadecanoyl-CoA -> H+ + NADH + 3-Oxostearoyl-CoA  (cytosol)

21. 3-Hydroxy-2-methylpropanoate:NAD+ oxidoreductase (rxn15510_c0), EC 1.1.1.35
   NAD + (2R)-3-hydroxy-2-methylpropanoate <-> H+ + NADH + (2S)-2-methyl-3-oxopropanoate  (cytosol)